One subsystem of UTI89 (AuReMe/MeneVal), a genome-scale metabolic model of an organism or community that the file does not name: 6 reactions and 11 genes.

1. USG-1 protein
   NADP+ + L-aspartate 4-semialdehyde + phosphate <-> L-aspartyl-4-phosphate + NADPH + H+  (cytosol)
   Genes: (UTI89_C2604) or (UTI89_C3942)

2. aspartokinase I
   L-aspartate + ATP -> L-aspartyl-4-phosphate + ADP  (cytosol)
   Genes: (UTI89_C4525) or (UTI89_C4592) or (UTI89_C0002) or (UTI89_C2785)

3. diaminopimelate decarboxylase
   meso-diaminopimelate + H+ -> L-lysine + CO2  (cytosol)
   Genes: UTI89_C3242

4. dihydrodipicolinate synthase
   pyruvate + L-aspartate 4-semialdehyde -> (2S,4S)-4-hydroxy-2,3,4,5-tetrahydrodipicolinate + H2O + H+  (cytosol)
   Genes: (UTI89_C2805) or (UTI89_C0679 and UTI89_C3975)

5. dihydrodipicolinate reductase
   (2S,4S)-4-hydroxy-2,3,4,5-tetrahydrodipicolinate + NAD(P)H + H+ -> (S)-2,3,4,5-tetrahydrodipicolinate + NAD(P)+ + H2O  (cytosol)
   Genes: UTI89_C0034

6. rxn03012
   H+ + (S)-2,3,4,5-tetrahydrodipicolinate + H2O <-> L-α-amino-ε-keto-pimelate  (cytosol)

Subsystem: L-lysine biosynthesis III